One subsystem of AGORA2 Staphylococcus aureus M1311, a genome-scale metabolic model of Staphylococcus aureus M1311, version 2.01: 74 reactions and 34 genes.

1. CDP-glycerol polyglycerophosphate glycerophosphotransferase
   N-Acetyl-beta-D-mannosaminyl-1,4-N-acetyl-D- glucosaminyldiphosphoundecaprenol + 45 CDPglycerol ⇌ 45 CMP + 45 H+ + Prenol-45n teichoic acid  (cytosol)
   Genes: unknown gene and U7O_RS16620
   MetaNetX MNXR28650

2. D-alanine-polyphosphoribitol ligase
   45 D-alanine + 45 ATP + Prenol-45n teichoic acid → 45 AMP + 45 H2O + 45 Diphosphate + Prenol-45n teichoic acid-alanine substituted  (cytosol)
   Genes: U7O_RS15630 and U7O_RS15615 and U7O_RS15620 and U7O_RS15625
   MetaNetX MNXR28649

3. Teichoic acid D-alanine substituted export
   Peptidoglycan polymer (n-1 subunits) + Prenol-45n teichoic acid-alanine substituted ⇌ glycerol teichoic acid (n=45), linked, D-ala substituted + Undecaprenyl phosphate  (cytosol)
   Genes: (U7O_RS10910 or U7O_RS16625) and (U7O_RS10905 or U7O_RS16630)
   MetaNetX MNXR28654

4. UDP-N-acetylglucosamine:undecaprenylphosphate N-acetylglucosamine -1-phosphate transferase, EC 2.7.8.33
   UDP-N-acetyl-alpha-D-glucosamine(2-) + Undecaprenyl phosphate → UMP + Undecaprenyl diphospho N-acetyl-glucosamine  (cytosol)
   Genes: U7O_RS16080
   MetaNetX MNXR81467

5. Minor teichoic acid synthesis (n=30)
   H2O + 30 UDP-N-acetyl-D-galactosamine(2-) + 30 UDPglucose ⇌ minor teichoic acid (acetylgalactosamine glucose phosphate, n=30) + 30 UDP + 30 UMP  (cytosol)
   MetaNetX MNXR84311

6. teichuronic acid n=45 unlinked GalNAc-GlcA repeated
   45 UDP-N-acetyl-D-galactosamine(2-) + 45 UDP-D-glucuronate ⇌ 45 H+ + teichuronic acid (GlcA + GalNac, 45 repeating unit) + 45 UDP + 45 UMP  (cytosol)
   Genes: unknown genes and U7O_RS05985 and unknown genes
   MetaNetX MNXR67395

7. phospho-N-acetylmuramoyl-pentapeptide-transferase (gamma-glutamate), EC 2.7.8.13
   UDP-N-acetylmuramoyl-L-alanyl-gamma-D-glutamyl-L-lysyl-D-alanyl-D-alanine + Undecaprenyl phosphate → Undecaprenyl-diphospho-N-acetylmuramoyl-L-alanyl-gamma-D-glutamyl-L-lysyl-D-alanyl-D-alanine + UMP  (cytosol)
   Genes: U7O_RS14370
   MetaNetX MNXR55822

8. UDP-N-acetylglucosamine-N-acetylmuramyl-(pentapeptide)pyrophosphoryl-undecaprenol N-acetylglucosamine transferase, EC 2.4.1.227
   Undecaprenyl-diphospho-N-acetylmuramoyl-L-alanyl-gamma-D-glutamyl-L-lysyl-D-alanyl-D-alanine + UDP-N-acetyl-alpha-D-glucosamine(2-) → H+ + Undecaprenyl-diphospho-N-acetylmuramoyl-(N-acetylglucosamine)-L-alanyl-gamma-D-glutamyl-L-lysyl-D-alanyl-D-alanine + UDP  (cytosol)
   Genes: U7O_RS13135
   MetaNetX MNXR55984

9. glutamine synthetase (uaaGgla), EC 6.3.1.2
   ATP + Ammonium + Undecaprenyl-diphospho-N-acetylmuramoyl-(N-acetylglucosamine)-L-alanyl-gamma-D-glutamyl-L-lysyl-D-alanyl-D-alanine → ADP + H+ + phosphate + Undecaprenyl-diphospho-N-acetylmuramoyl-(N-acetylglucosamine)-L-alanyl-D-isoglutaminyl-L-lysyl-D-alanyl-D-alanine  (cytosol)
   Genes: U7O_RS13755
   MetaNetX MNXR83020

10. phospho-N-acetylmuramoyl-pentapeptide-transferase (meso-2,6-diaminopimelate), EC 2.7.8.13
   Undecaprenyl phosphate + UDP-N-acetylmuramoyl-L-alanyl-D-glutamyl-meso-2,6-diaminopimeloyl-D-alanyl-D-alanine → Undecaprenyl-diphospho-N-acetylmuramoyl-L-alanyl-D-glutamyl-meso-2,6-diaminopimeloyl-D-alanyl-D-alanine + UMP  (cytosol)
   Genes: U7O_RS14370
   MetaNetX MNXR4101

11. UDP-N-acetylglucosamine-N-acetylmuramyl-(pentapeptide)pyrophosphoryl-undecaprenol N-acetylglucosamine transferase, EC 2.4.1.227
   UDP-N-acetyl-alpha-D-glucosamine(2-) + Undecaprenyl-diphospho-N-acetylmuramoyl-L-alanyl-D-glutamyl-meso-2,6-diaminopimeloyl-D-alanyl-D-alanine → H+ + Undecaprenyl-diphospho-N-acetylmuramoyl-(N-acetylglucosamine)-L-ala-D-glu-meso-2,6-diaminopimeloyl-D-ala-D-ala + UDP  (cytosol)
   Genes: U7O_RS13135
   MetaNetX MNXR55985

12. glutamine synthetase (uaagmda), EC 6.3.1.2
   ATP + Ammonium + Undecaprenyl-diphospho-N-acetylmuramoyl-(N-acetylglucosamine)-L-ala-D-glu-meso-2,6-diaminopimeloyl-D-ala-D-ala → ADP + H+ + phosphate + Undecaprenyl-diphospho-N-acetylmuramoyl-(N-acetylglucosamine)-L-alanyl-D-glutaminyl-meso-2,6-diaminopimeloyl-D-alanyl-D-alanine  (cytosol)
   Genes: U7O_RS13755
   MetaNetX MNXR83021

13. Peptidoglycan subunit synthesis
   Peptidoglycan polymer (n-1 subunits) + H+ + Undecaprenyl-diphospho-N-acetylmuramoyl-(N-acetylglucosamine)-L-ala-D-glu-meso-2,6-diaminopimeloyl-D-ala-D-ala → Peptidoglycan polymer (n subunits) + CO2 + Undecaprenyl diphosphate  (cytosol)
   Genes: U7O_RS12995 or U7O_RS11705
   MetaNetX MNXR67415

14. undecaprenyl-diphosphatase, EC 3.6.1.27
   H2O + Undecaprenyl diphosphate → H+ + phosphate + Undecaprenyl phosphate  (cytosol)
   Genes: U7O_RS16390
   MetaNetX MNXR55989

15. Teichoic acid glucose substituted export
   Peptidoglycan polymer (n-1 subunits) + Prenol-45n teichoic acid-glucose substituted ⇌ glycerol teichoic acid (n=45), linked, glucose substituted + Undecaprenyl phosphate  (cytosol)
   Genes: (U7O_RS16630 or U7O_RS10905) and (U7O_RS16625 or U7O_RS10910)
   MetaNetX MNXR28653

16. Teichoic acid unsubstituted export
   Peptidoglycan polymer (n-1 subunits) + Prenol-45n teichoic acid ⇌ glycerol teichoic acid (n=45), linked, unsubstituted + Undecaprenyl phosphate  (cytosol)
   Genes: (U7O_RS10910 or U7O_RS16625) and (U7O_RS10905 or U7O_RS16630)
   MetaNetX MNXR28652

17. Polyglycerol-phosphate alpha-glucosyltransferase
   Prenol-45n teichoic acid + 45 UDPglucose ⇌ 45 H+ + Prenol-45n teichoic acid-glucose substituted + 45 UDP  (cytosol)
   Genes: U7O_RS16980 or U7O_RS06510 or U7O_RS09030 or U7O_RS06515 or U7O_RS16985
   MetaNetX MNXR80491

18. glucosamine-1-phosphate N-acetyltransferase, EC 2.3.1.157
   Acetyl-CoA + D-Glucosamine 1-phosphate → N-Acetyl-D-glucosamine 1-phosphate + CoA + H+  (cytosol)
   Genes: 1158485.3.26_5_4.peg
   MetaNetX MNXR2417

19. glutamine synthetase (uaaAgld), EC 6.3.1.2
   ATP + Ammonium + Undecaprenyl-diphospho-N-acetylmuramoyl-(N-acetylglucosamine)-L-alanyl-D-glutamyl-L-lysyl-D-alanyl-D-alanine → ADP + H+ + phosphate + Undecaprenyl-diphospho-N-acetylmuramoyl-(N-acetylglucosamine)-L-alanyl-D-glutaminyl-L-lysyl-D-alanyl-D-alanine  (cytosol)
   Genes: U7O_RS13755
   MetaNetX MNXR83019

20. Hexadecanoyl(palmitoyl)-glycerol-3-phosphate O-acyltransferase
   Glycerol 3-phosphate + fa6coa,Iso-C16:0 CoA Isohexadecanoyl-CoA ⇌ 1-hexadecanoyl-sn-glycerol 3-phosphate + CoA  (cytosol)
   Genes: U7O_RS14145 and U7O_RS13455
   MetaNetX MNXR80496

21. isoheptadecanoyl-UDP-glucosyltransferase (monoglucosyl)
   1,2-Diisoheptadecanoyl-sn-glycerol + UDPglucose ⇌ H+ + Monoglucosyl-1,2 diisoheptadecanoylglycerol + UDP  (cytosol)
   Genes: U7O_RS15240
   MetaNetX MNXR80528

22. isoheptadecanoyl-UDP-glucosyltransferase (diglucosyl)
   Monoglucosyl-1,2 diisoheptadecanoylglycerol + UDPglucose ⇌ Diglucosyl-1,2 diisoheptadecanoylglycerol + H+ + UDP  (cytosol)
   Genes: U7O_RS15240
   MetaNetX MNXR80519

23. isoheptadecanoyl-lipoteichoic acid synthesis (n=24), linked, unsubstituted, EC 2.7.8.12
   24 CDPglycerol + Diglucosyl-1,2 diisoheptadecanoylglycerol ⇌ 24 CMP + 24 H+ + Isoheptadecanoyllipoteichoic acid (n=24), linked, unsubstituted  (cytosol)
   MetaNetX MNXR28749

24. Isoheptadecanoyl-lipoteichoic acid synthesis n=24 linked glucose substituted
   Isoheptadecanoyllipoteichoic acid (n=24), linked, unsubstituted + 24 UDPglucose ⇌ 24 H+ + Isoheptadecanoyllipoteichoic acid (n=24), linked, glucose substituted + 24 UDP  (cytosol)
   Genes: U7O_RS16985 or U7O_RS06515 or U7O_RS09030 or U7O_RS06510 or U7O_RS16980
   MetaNetX MNXR80537

25. Isoheptadecanoyl-lipoteichoic acid synthesis n=24 unlinked D-alanine substituted
   24 D-alanine + 24 ATP + Isoheptadecanoyllipoteichoic acid (n=24), linked, unsubstituted → 24 AMP + 24 H2O + Isoheptadecanoyllipoteichoic acid (n=24), linked, D-alanine substituted + 24 Diphosphate  (cytosol)
   Genes: U7O_RS15615
   MetaNetX MNXR28776

26. isoheptadecanoyl-lipoteichoic acid synthesis (n=24), linked, N-acetylglucosamine substituted, EC 2.7.8.-
   Isoheptadecanoyllipoteichoic acid (n=24), linked, unsubstituted + 24 UDP-N-acetyl-alpha-D-glucosamine(2-) ⇌ 24 H+ + Isoheptadecanoyllipoteichoic acid (n=24), linked, N-acetyl-D-glucosamine + 24 UDP  (cytosol)
   Genes: U7O_RS16080
   MetaNetX MNXR67457

27. isopentadecanoyl-UDP-glucosyltransferase (monoglucosyl)
   1,2-Diisopentadecanoyl-sn-glycerol + UDPglucose ⇌ H+ + Monoglucosyl-1,2 diisopentadecanoylglycerol + UDP  (cytosol)
   Genes: U7O_RS15240
   MetaNetX MNXR80531

28. isopentadecanoyl-UDP-glucosyltransferase (diglucosyl)
   Monoglucosyl-1,2 diisopentadecanoylglycerol + UDPglucose ⇌ Diglucosyl-1,2 diisopentadecanoylglycerol + H+ + UDP  (cytosol)
   Genes: U7O_RS15240
   MetaNetX MNXR80522

29. isotetradecanoyl-UDP-glucosyltransferase (monoglucosyl)
   1,2-Diisotetradecanoyl-sn-glycerol + UDPglucose ⇌ H+ + Monoglucosyl-1,2 diisotetradecanoylglycerol + UDP  (cytosol)
   Genes: U7O_RS15240
   MetaNetX MNXR80530

30. isotetradecanoyl-UDP-glucosyltransferase (diglucosyl)
   Monoglucosyl-1,2 diisotetradecanoylglycerol + UDPglucose ⇌ Diglucosyl-1,2 diisotetradecanoylglycerol + H+ + UDP  (cytosol)
   Genes: U7O_RS15240
   MetaNetX MNXR80521

31. isohexadecanoyl-UDP-glucosyltransferase (monoglucosyl)
   1,2-Diisohexadecanoyl-sn-glycerol + UDPglucose ⇌ H+ + Monoglucosyl-1,2 diisohexadecanoylglycerol + UDP  (cytosol)
   Genes: U7O_RS15240
   MetaNetX MNXR80533

32. isohexadecanoyl-UDP-glucosyltransferase (diglucosyl)
   Monoglucosyl-1,2 diisohexadecanoylglycerol + UDPglucose ⇌ Diglucosyl-1,2 diisohexadecanoylglycerol + H+ + UDP  (cytosol)
   Genes: U7O_RS15240
   MetaNetX MNXR80524

33. Myristoyl-UDP-glucosyltransferase monoglucosyl
   1,2-Diacyl-sn-glycerol (ditetradecanoyl, n-C14:0) + UDPglucose ⇌ H+ + Monoglucosyl-1,2 dimyristoylglycerol + UDP  (cytosol)
   Genes: U7O_RS15240
   MetaNetX MNXR80526

34. Myristoyl-UDP-glucosyltransferase diglucosyl
   Monoglucosyl-1,2 dimyristoylglycerol + UDPglucose ⇌ Diglucosyl-1,2 dimyristoylglycerol + H+ + UDP  (cytosol)
   Genes: U7O_RS15240
   MetaNetX MNXR80517

35. phosphoglucosamine mutase, EC 5.4.2.10
   D-Glucosamine 1-phosphate ⇌ D-Glucosamine 6-phosphate  (cytosol)
   Genes: 1158485.3.1055_3.peg
   MetaNetX MNXR4183

36. Palmitoyl-UDP-glucosyltransferase monoglucosyl
   1,2-Diacyl-sn-glycerol (dihexadecanoyl, n-C16:0) + UDPglucose ⇌ H+ + Monoglucosyl-1,2 dipalmitoylglycerol + UDP  (cytosol)
   Genes: U7O_RS15240
   MetaNetX MNXR80525

37. Palmitoyl-UDP-glucosyltransferase diglucosyl
   Monoglucosyl-1,2 dipalmitoylglycerol + UDPglucose ⇌ Diglucosyl-1,2 dipalmitoylglycerol + H+ + UDP  (cytosol)
   Genes: U7O_RS15240
   MetaNetX MNXR80516

38. Stearoyl-glycerol-3-phosphate O-acyltransferase
   Glycerol 3-phosphate + Stearoyl-CoA (n-C18:0CoA) → 1-octadecanoyl-sn-glycerol 3-phosphate + CoA  (cytosol)
   Genes: U7O_RS13455 and U7O_RS14145
   MetaNetX MNXR92341

39. Stearoyl-UDP-glucosyltransferase monoglucosyl
   1,2-Diacyl-sn-glycerol (dioctadecanoyl, n-C18:0) + UDPglucose → H+ + Monoglucosyl-1,2 distearoylglycerol + UDP  (cytosol)
   Genes: U7O_RS15240
   MetaNetX MNXR94335

40. Stearoyl-UDP-glucosyltransferase diglucosyl
   Monoglucosyl-1,2 distearoylglycerol + UDPglucose → Diglucosyl-1,2 distearoylglycerol + H+ + UDP  (cytosol)
   Genes: U7O_RS15240
   MetaNetX MNXR80518

41. stearoyl-lipoteichoic acid synthesis (n=24), linked, unsubstituted, EC 2.7.8.12
   24 CDPglycerol + Diglucosyl-1,2 distearoylglycerol ⇌ 24 CMP + 24 H+ + Stearoyllipoteichoic acid (n=24), linked, unsubstituted  (cytosol)
   MetaNetX MNXR28748

42. Stearoyl-lipoteichoic acsd synthesis n=24 linked glucose substituted
   Stearoyllipoteichoic acid (n=24), linked, unsubstituted + 24 UDPglucose ⇌ 24 H+ + Stearoyllipoteichoic acid (n=24), linked, glucose substituted + 24 UDP  (cytosol)
   Genes: U7O_RS16980 or U7O_RS09030 or U7O_RS06510 or U7O_RS16985 or U7O_RS06515
   MetaNetX MNXR80536

43. Stearoyl-lipoteichoic acid synthesis n=24 unlinked D-alanine substituted
   24 D-alanine + 24 ATP + Stearoyllipoteichoic acid (n=24), linked, unsubstituted → 24 AMP + 24 H2O + 24 Diphosphate + Stearoyllipoteichoic acid (n=24), linked, D-alanine substituted  (cytosol)
   Genes: U7O_RS15615
   MetaNetX MNXR28775

44. stearoyl-lipoteichoic acid synthesis (n=24), linked, N-acetylglucosamine substituted, EC 2.7.8.-
   Stearoyllipoteichoic acid (n=24), linked, unsubstituted + 24 UDP-N-acetyl-alpha-D-glucosamine(2-) ⇌ 24 H+ + Stearoyllipoteichoic acid (n=24), linked, N-acetyl-D-glucosamine + 24 UDP  (cytosol)
   Genes: U7O_RS16080
   MetaNetX MNXR67456

45. Tetradecanoyl-CoA(myristoyl)-glycerol-3-phosphate O-acyltransferase
   Glycerol 3-phosphate + Tetradecanoyl-CoA (n-C14:0CoA) ⇌ 1-tetradecanoyl-sn-glycerol 3-phosphate + CoA  (cytosol)
   Genes: U7O_RS14145 and U7O_RS13455
   MetaNetX MNXR28660

46. anteisoheptadecanoyl-lipoteichoic acid synthesis (n=24), linked, unsubstituted, EC 2.7.8.12
   24 CDPglycerol + Diglucosyl-1,2 dianteisoheptadecanoylglycerol ⇌ Anteisoheptadecanoyllipoteichoic acid (n=24), linked, unsubstituted + 24 CMP + 24 H+  (cytosol)
   MetaNetX MNXR28750

47. Anteisoheptadecanoyl-lipoteichoic acid synthesis n=24 linked glucose substituted
   Anteisoheptadecanoyllipoteichoic acid (n=24), linked, unsubstituted + 24 UDPglucose ⇌ Anteisoheptadecanoyllipoteichoic acid (n=24), linked, glucose substituted + 24 H+ + 24 UDP  (cytosol)
   Genes: U7O_RS09030 or U7O_RS06510 or U7O_RS06515 or U7O_RS16985 or U7O_RS16980
   MetaNetX MNXR80538

48. Anteisoheptadecanoyl-lipoteichoic acid synthesis n=24 unlinked D-alanine substituted
   Anteisoheptadecanoyllipoteichoic acid (n=24), linked, unsubstituted + 24 D-alanine + 24 ATP → Anteisoheptadecanoyllipoteichoic acid (n=24), linked, D-alanine substituted + 24 AMP + 24 H2O + 24 Diphosphate  (cytosol)
   Genes: U7O_RS15615
   MetaNetX MNXR28777

49. anteisoheptadecanoyl-lipoteichoic acid synthesis (n=24), linked, N-acetylglucosamine substituted, EC 2.7.8.-
   Anteisoheptadecanoyllipoteichoic acid (n=24), linked, unsubstituted + 24 UDP-N-acetyl-alpha-D-glucosamine(2-) ⇌ Anteisoheptadecanoyllipoteichoic acid (n=24), linked, N-acetyl-D-glucosamine + 24 H+ + 24 UDP  (cytosol)
   Genes: U7O_RS16080
   MetaNetX MNXR67458

50. Myristoyl-lipoteichoic acid synthesis n=24 linked glucose substituted
   Myristoyllipoteichoic acid (n=24), linked, unsubstituted + 24 UDPglucose ⇌ 24 H+ + Myristoyllipoteichoic acid (n=24), linked, glucose substituted + 24 UDP  (cytosol)
   Genes: U7O_RS06515 or U7O_RS16985 or U7O_RS06510 or U7O_RS09030 or U7O_RS16980
   MetaNetX MNXR80535

51. Palmitoyl-lipoteichoic acid synthesis n=24 linked glucose substituted
   Palmitoyllipoteichoic acid (n=24), linked, unsubstituted + 24 UDPglucose ⇌ 24 H+ + Palmitoyllipoteichoic acid (n=24), linked, glucose substituted + 24 UDP  (cytosol)
   Genes: U7O_RS16985 or U7O_RS06515 or U7O_RS06510 or U7O_RS09030 or U7O_RS16980
   MetaNetX MNXR80534

52. Anteisopentadecanoyl-lipoteichoic acid synthesis n=24 linked glucose substituted
   Anteisopentadecanoyllipoteichoic acid (n=24), linked, unsubstituted + 24 UDPglucose ⇌ Anteisopentadecanoyllipoteichoic acid (n=24), linked, glucose substituted + 24 H+ + 24 UDP  (cytosol)
   Genes: U7O_RS16980 or U7O_RS06515 or U7O_RS16985 or U7O_RS09030 or U7O_RS06510
   MetaNetX MNXR80541

53. Isotetradecanoyl-lipoteichoic acid synthesis n=24 linked glucose substituted
   Isotetradecanoyllipoteichoic acid (n=24), linked, unsubstituted + 24 UDPglucose ⇌ 24 H+ + Isotetradecanoyllipoteichoic acid (n=24), linked, glucose substituted + 24 UDP  (cytosol)
   Genes: U7O_RS06510 or U7O_RS09030 or U7O_RS16985 or U7O_RS06515 or U7O_RS16980
   MetaNetX MNXR80539

54. Isopentadecanoyl-lipoteichoic acid synthesis n=24 linked glucose substituted
   Isopentadecanoyllipoteichoic acid (n=24), linked, unsubstituted + 24 UDPglucose ⇌ 24 H+ + Isopentadecanoyllipoteichoic acid (n=24), linked, glucose substituted + 24 UDP  (cytosol)
   Genes: U7O_RS06515 or U7O_RS16985 or U7O_RS09030 or U7O_RS06510 or U7O_RS16980
   MetaNetX MNXR80540

55. Isohexadecanoyl-lipoteichoic acid synthesis n=24 linked glucose substituted
   Isohexadecanoyllipoteichoic acid (n=24), linked, unsubstituted + 24 UDPglucose ⇌ 24 H+ + Isohexadecanoyllipoteichoic acid (n=24), linked, glucose substituted + 24 UDP  (cytosol)
   Genes: U7O_RS09030 or U7O_RS06510 or U7O_RS06515 or U7O_RS16985 or U7O_RS16980
   MetaNetX MNXR80542

56. Myristoyl-lipoteichoic acid synthesis n=24 unlinked D-alanine substituted
   24 D-alanine + 24 ATP + Myristoyllipoteichoic acid (n=24), linked, unsubstituted → 24 AMP + 24 H2O + Myristoyllipoteichoic acid (n=24), linked, D-alanine substituted + 24 Diphosphate  (cytosol)
   Genes: U7O_RS15615
   MetaNetX MNXR94336

57. Palmitoyl-lipoteichoic acid synthesis n=24 unlinked D-alanine substituted
   24 D-alanine + 24 ATP + Palmitoyllipoteichoic acid (n=24), linked, unsubstituted → 24 AMP + 24 H2O + Palmitoyllipoteichoic acid (n=24), linked, D-alanine substituted + 24 Diphosphate  (cytosol)
   Genes: U7O_RS15615
   MetaNetX MNXR28773

58. Anteisopentadecanoyl-lipoteichoic acid synthesis n=24 unlinked D-alanine substituted
   Anteisopentadecanoyllipoteichoic acid (n=24), linked, unsubstituted + 24 D-alanine + 24 ATP → Anteisopentadecanoyllipoteichoic acid (n=24), linked, D-alanine substituted + 24 AMP + 24 H2O + 24 Diphosphate  (cytosol)
   Genes: U7O_RS15615
   MetaNetX MNXR80543

59. Isotetradecanoyl-lipoteichoic acid synthesis n=24 unlinked D-alanine substituted
   24 D-alanine + 24 ATP + Isotetradecanoyllipoteichoic acid (n=24), linked, unsubstituted → 24 AMP + 24 H2O + Isotetradecanoyllipoteichoic acid (n=24), linked, D-alanine substituted + 24 Diphosphate  (cytosol)
   Genes: U7O_RS15615
   MetaNetX MNXR28778

60. Isopentadecanoyl-lipoteichoic acid synthesis n=24 unlinked D-alanine substituted
   24 D-alanine + 24 ATP + Isopentadecanoyllipoteichoic acid (n=24), linked, unsubstituted → 24 AMP + 24 H2O + Isopentadecanoyllipoteichoic acid (n=24), linked, D-alanine substituted + 24 Diphosphate  (cytosol)
   Genes: U7O_RS15615
   MetaNetX MNXR28779

61. Isohexadecanoyl-lipoteichoic acid synthesis n=24 unlinked D-alanine substituted
   24 D-alanine + 24 ATP + Isohexadecanoyllipoteichoic acid (n=24), linked, unsubstituted → 24 AMP + 24 H2O + Isohexadecanoyllipoteichoic acid (n=24), linked, D-alanine substituted + 24 Diphosphate  (cytosol)
   Genes: U7O_RS15615
   MetaNetX MNXR28781

62. myristoyl-lipoteichoic acid synthesis (n=24), linked, N-acetylglucosamine substituted, EC 2.7.8.-
   Myristoyllipoteichoic acid (n=24), linked, unsubstituted + 24 UDP-N-acetyl-alpha-D-glucosamine(2-) ⇌ 24 H+ + Myristoyllipoteichoic acid (n=24), linked, N-acetyl-D-glucosamine + 24 UDP  (cytosol)
   Genes: U7O_RS16080
   MetaNetX MNXR67455

63. palmitoyl-lipoteichoic acid synthesis (n=24), linked, N-acetylglucosamine substituted, EC 2.7.8.-
   Palmitoyllipoteichoic acid (n=24), linked, unsubstituted + 24 UDP-N-acetyl-alpha-D-glucosamine(2-) ⇌ 24 H+ + Palmitoyllipoteichoic acid (n=24), linked, N-acetyl-D-glucosamine + 24 UDP  (cytosol)
   Genes: U7O_RS16080
   MetaNetX MNXR67454

64. anteisopentadecanoyl-lipoteichoic acid synthesis (n=24), linked, N-acetylglucosamine substituted, EC 2.7.8.-
   Anteisopentadecanoyllipoteichoic acid (n=24), linked, unsubstituted + 24 UDP-N-acetyl-alpha-D-glucosamine(2-) ⇌ Anteisopentadecanoyllipoteichoic acid (n=24), linked, N-acetyl-D-glucosamine + 24 H+ + 24 UDP  (cytosol)
   Genes: U7O_RS16080
   MetaNetX MNXR67461

65. isotetradecanoyl-lipoteichoic acid synthesis (n=24), linked, N-acetylglucosamine substituted, EC 2.7.8.-
   Isotetradecanoyllipoteichoic acid (n=24), linked, unsubstituted + 24 UDP-N-acetyl-alpha-D-glucosamine(2-) ⇌ 24 H+ + Isotetradecanoyllipoteichoic acid (n=24), linked, N-acetyl-D-glucosamine + 24 UDP  (cytosol)
   Genes: U7O_RS16080
   MetaNetX MNXR67459

66. isopentadecanoyl-lipoteichoic acid synthesis (n=24), linked, N-acetylglucosamine substituted, EC 2.7.8.-
   Isopentadecanoyllipoteichoic acid (n=24), linked, unsubstituted + 24 UDP-N-acetyl-alpha-D-glucosamine(2-) ⇌ 24 H+ + Isopentadecanoyllipoteichoic acid (n=24), linked, N-acetyl-D-glucosamine + 24 UDP  (cytosol)
   Genes: U7O_RS16080
   MetaNetX MNXR67460

67. isohexadecanoyl-lipoteichoic acid synthesis (n=24), linked, N-acetylglucosamine substituted, EC 2.7.8.-
   Isohexadecanoyllipoteichoic acid (n=24), linked, unsubstituted + 24 UDP-N-acetyl-alpha-D-glucosamine(2-) ⇌ 24 H+ + Isohexadecanoyllipoteichoic acid (n=24), linked, N-acetyl-D-glucosamine + 24 UDP  (cytosol)
   Genes: U7O_RS16080
   MetaNetX MNXR67462

68. UDP-N-acetylenolpyruvoylglucosamine reductase, EC 1.1.1.158
   H+ + NADPH + UDP-N-acetyl-3-O-(1-carboxyvinyl)-D-glucosamine → NADP+ + UDP-N-acetylmuramate  (cytosol)
   Genes: U7O_RS16120
   MetaNetX MNXR55988

69. UDP-N-acetylmuramoyl-L-alanine synthetase, EC 6.3.2.8
   L-alanine + ATP + UDP-N-acetylmuramate → ADP + H+ + phosphate + UDP-N-acetylmuramoyl-L-alanine  (cytosol)
   Genes: U7O_RS11655
   MetaNetX MNXR55986

70. UDP-N-acetylmuramoyl-L-alanyl-D-glutamate synthetase, EC 6.3.2.9
   ATP + D-Glutamate + UDP-N-acetylmuramoyl-L-alanine → ADP + H+ + phosphate + UDP-N-acetylmuramoyl-L-alanyl-D-glutamate  (cytosol)
   Genes: U7O_RS14365
   MetaNetX MNXR5205

71. UDP-N-acetylmuramoyl-L-alanyl-D-glutamyl-meso-2,6-diaminopimelate synthetase, EC 6.3.2.13
   meso-2,6-Diaminoheptanedioate + ATP + UDP-N-acetylmuramoyl-L-alanyl-D-glutamate → ADP + H+ + phosphate + UDP-N-acetylmuramoyl-L-alanyl-D-gamma-glutamyl-meso-2,6-diaminopimelate  (cytosol)
   MetaNetX MNXR5186

72. UDP-N-acetylmuramoyl-L-alanyl-D-glutamyl-meso-2,6-diaminopimeloyl-D-alanyl-D-alanine synthetase, EC 6.3.2.15
   D-Alanyl-D-alanine + ATP + UDP-N-acetylmuramoyl-L-alanyl-D-gamma-glutamyl-meso-2,6-diaminopimelate → ADP + H+ + phosphate + UDP-N-acetylmuramoyl-L-alanyl-D-glutamyl-meso-2,6-diaminopimeloyl-D-alanyl-D-alanine  (cytosol)
   Genes: U7O_RS06500
   MetaNetX MNXR5251

73. Undecaprenyl diphosphate synthase, EC 2.5.1.31
   Farnesyl diphosphate + 8 Isopentenyl diphosphate → 8 Diphosphate + Undecaprenyl diphosphate  (cytosol)
   Genes: U7O_RS13995
   MetaNetX MNXR55990

74. URFGTT, EC 2.1.1.-
   2-Octaprenyl-6-methoxy-1,4-benzoquinone + S-Adenosyl-L-methionine → 2-Octaprenyl-3-methyl-6-methoxy-1,4-benzoquinone + S-Adenosyl-L-homocysteine + H+  (cytosol)
   Genes: 1158485.3.1756_13.peg or 1158485.3.244_13.peg
   MetaNetX MNXR56039

Subsystem: Cell wall biosynthesis